One subsystem of Methylocella (SergioBordel/ModelsMethanotrophs), a genome-scale metabolic model of an organism or community that the file does not name: 16 reactions and 14 genes.
The model file names no subsystems; reactions are grouped by the subsystem or pathway that their identifiers have in BiGG, VMH, KEGG or MetaCyc, so a group may be only a fragment of its pathway.

1. acetyl CoA L serine O acetyltransferase, EC 2.3.1.30
   Acetyl-CoA + L-Serine -> CoA + O-Acetyl-L-serine  (cytosol_0)

2. O3 acetyl L serine hydrogen sulfide 2 amino 2 carboxyethyltransferase, EC 2.5.1.47, 2.5.1.65
   H2S + O-Acetyl-L-serine -> Acetate + L-Cysteine  (cytosol_0)
   Genes: 6666666_._455589_._peg_._203

3. O-Acetyl-L-homoserine succinate-lyase (adding cysteine), EC 2.5.1.48
   L-Cysteine + O-Acetyl-L-homoserine <-> Acetate + H+ + Cystathionine  (cytosol_0)
   Genes: 6666666_._455589_._peg_._377

4. L Cysteine hydrogen sulfide lyase deaminating pyruvate forming, EC 4.1.99.1, 4.4.1.1, 4.4.1.28
   H2O + L-Cysteine -> NH3 + Pyruvate + H+ + H2S  (cytosol_0)
   Genes: 6666666_._455589_._peg_._1980

5. 3-Mercaptopyruvate:cyanide sulfurtransferase, EC 2.8.1.2
   Sulfite + Mercaptopyruvate <-> Pyruvate + H2S2O3  (cytosol_0)

6. 3-sulfolactate bisulfite-lyase, EC 4.4.1.24
   3-Sulfolactate <-> Pyruvate + Sulfite  (cytosol_0)
   Genes: 6666666_._455589_._peg_._4365 or 6666666_._455589_._peg_._1908 or 6666666_._455589_._peg_._228

7. O acetyl L homoserine acetate lyase L homocysteine forming
   H2S2O3 + O-Acetyl-L-homoserine + trdrd -> Acetate + H+ + Sulfite + Homocysteine + trdox  (cytosol_0)
   Genes: 6666666_._455589_._peg_._1183 or 6666666_._455589_._peg_._204

8. 5-Methyltetrahydrofolate:L-homocysteine S-methyltransferase, EC 2.1.1.13
   Homocysteine + 5-Methyltetrahydrofolate <-> L-Methionine + Tetrahydrofolate  (cytosol_0)
   Genes: 6666666_._455589_._peg_._4092

9. ATP L methionine S adenosyltransferase, EC 2.5.1.6
   H2O + ATP + L-Methionine -> Phosphate + PPi + S-Adenosyl-L-methionine + H+  (cytosol_0)
   Genes: 6666666_._455589_._peg_._3343

10. S-Adenosyl-L-homocysteine hydrolase, EC 3.3.1.1
   H2O + S-Adenosyl-homocysteine <-> Homocysteine + Adenosine  (cytosol_0)
   Genes: 6666666_._455589_._peg_._1081

11. O4 succinyl L homoserine hydrogen sulfide S 3 amino 3 carboxypropyltransferase, EC 2.5.1.-, 2.5.1.48
   H2S + O-Succinyl-L-homoserine -> Succinate + Homocysteine  (cytosol_0)
   Genes: 6666666_._455589_._peg_._1183 or 6666666_._455589_._peg_._204

12. O acetyl L homoserine hydrogen sulfide S 3 amino 3 carboxypropyltransferase, EC 2.5.1.49, 4.2.99.10
   H2S + O-Acetyl-L-homoserine -> Acetate + Homocysteine  (cytosol_0)
   Genes: 6666666_._455589_._peg_._1183 or 6666666_._455589_._peg_._204

13. S methyl 5 thioadenosine phosphate S methyl 5 thio alpha D ribosyl transferase, EC 2.4.2.28
   Phosphate + 5-Methylthioadenosine <-> Adenine + methylthioribose-1-phosphate  (cytosol_0)
   Genes: 6666666_._455589_._peg_._2494

14. 5-Methylthio-5-deoxy-D-ribose-1-phosphate ketol-isomerase, EC 5.3.1.23
   methylthioribose-1-phosphate <-> methylthioribulose-1-phosphate  (cytosol_0)

15. Acetyl-CoA:L-homoserine O-acetyltransferase, EC 2.3.1.31
   Acetyl-CoA + L-Homoserine -> CoA + O-Acetyl-L-homoserine  (cytosol_0)
   Genes: 6666666_._455589_._peg_._1192 or 6666666_._455589_._peg_._2875

16. O Succinyl L homoserine succinate lyase deaminating 2 oxobutanoate forming, EC 2.5.1.48, 4.3.1.-
   H2O + O-Succinyl-L-homoserine -> NH3 + Succinate + H+ + 2-Oxobutyrate  (cytosol_0)
   Genes: 6666666_._455589_._peg_._377

Subsystem: Cysteine and methionine metabolism